BiGGr 562_30350: Cofactor and Prosthetic Group Biosynthesis (part 2 of 2)
Organism: Escherichia coli (genome 562.30350)
221 reactions and 185 genes.
The model file names no subsystems; reactions are grouped by the subsystem or pathway that their identifiers have in BiGG, VMH, KEGG or MetaCyc, so a group may be only a fragment of its pathway.

111. 1,4-dihydroxy-2-naphthoate octaprenyltransferase (DHNAOT4), EC 2.5.1.74
   1,4-dihydroxy-2-naphthoate + hydron + all-trans-octaprenyl diphosphate(3-) → 2-demethylmenaquinol-8 + CO2 + diphosphate(3-)  (cytosol)
   Genes: FIEJCOKB_04564
   Rhea 30099

112. S-adenosylmethione:2-demthylmenaquinole methyltransferase (menaquinone 8) (AMMQLT8), EC 2.1.1.163
   2-demethylmenaquinol-8 + (S)-S-adenosyl-L-methionine → S-adenosyl-L-homocysteine zwitterion + hydron + menaquinol-8  (cytosol)
   Genes: FIEJCOKB_04659

113. FAD reductase (__Ecoli_panGEMs__FADRx2)
   FAD + hydron + NADPH(4-) → FADH2(2-) + NADP(3-)  (cytosol)
   Genes: FIEJCOKB_01086 and FIEJCOKB_01087

114. ISC [4Fe-4S] Reduction (__Ecoli_panGEMs__I4FE4SR)
   IscU with two bound [2Fe-2S] clusters + FADH2(2-) + 2 hydron → FAD + IscU with bound [4Fe-4S] cluster  (cytosol)
   Genes: FIEJCOKB_01292

115. ISC [4Fe-4S] Transfer (__Ecoli_panGEMs__I4FE4ST)
   IscU with bound [4Fe-4S] cluster + 4 hydron → tetra-mu3-sulfido-tetrairon(2+) + IscU scaffold protein  (cytosol)
   Genes: FIEJCOKB_01292 and FIEJCOKB_01293

116. Iron-sulfur cluster damage (peroxide, spontaneous) (__Ecoli_panGEMs__FESD1s)
   2 tetra-mu3-sulfido-tetrairon(2+) + hydrogen peroxide + 2 hydron → 2 [3Fe-4S] damaged iron-sulfur cluster + 2 iron(3+) + 2 H2O  (cytosol)
   Genes: none (spontaneous)

117. Iron-sulfur cluster repair (__Ecoli_panGEMs__FESR)
   [3Fe-4S] damaged iron-sulfur cluster + iron(2+) → tetra-mu3-sulfido-tetrairon(2+)  (cytosol)
   Genes: FIEJCOKB_04234

118. Iron-sulfur cluster damage (nitrous oxide, spontaneous) (__Ecoli_panGEMs__FESD2s)
   2 tetra-mu3-sulfido-tetrairon(2+) + 2 hydron + 2 nitric oxide → 2 [3Fe-4S] damaged iron-sulfur cluster + 2 iron(3+) + H2O + dinitrogen oxide  (cytosol)
   Genes: none (spontaneous)

119. ISC [2Fe-2S] regeneration (__Ecoli_panGEMs__I2FE2SR)
   [2Fe-1S] desulfurated iron-sulfur cluster + IscS with bound sulfur + IscU scaffold protein → IscS sulfur acceptor protein + IscU with bound [2Fe-2S] cluster + 4 hydron  (cytosol)
   Genes: FIEJCOKB_01292 and FIEJCOKB_01291

120. ISC [2Fe-2S] Transfer (__Ecoli_panGEMs__I2FE2ST)
   IscU with bound [2Fe-2S] cluster + 4 hydron → di-mu-sulfido-diiron(2+) + IscU scaffold protein  (cytosol)
   Genes: FIEJCOKB_01292 and FIEJCOKB_01293

121. ISC [2Fe-2S] Synthesis II (__Ecoli_panGEMs__I2FE2SS2)
   2 IscS with bound sulfur + IscU with bound [2Fe-2S] cluster + FADH2(2-) + 2 iron(2+) → FAD + 2 IscS sulfur acceptor protein + IscU with two bound [2Fe-2S] clusters + 6 hydron  (cytosol)
   Genes: FIEJCOKB_01291 and FIEJCOKB_01292

122. 3-Oxo-glutaryl-[ACP] methyl ester synthase (__Ecoli_panGEMs__OGMEACPS)
   Malonyl-[acyl-carrier protein] + hydron + malonyl-CoA methyl ester(4-) → 3-Oxo-glutaryl-[acyl-carrier protein] methyl ester + CO2 + coenzyme A(4-)  (cytosol)
   Genes: FIEJCOKB_02827

123. 3-Oxo-glutaryl-[ACP] methyl ester reductase (__Ecoli_panGEMs__OGMEACPR)
   3-Oxo-glutaryl-[acyl-carrier protein] methyl ester + hydron + NADPH(4-) → 3-Hydroxyglutaryl-[acyl-carrier protein] methyl ester + NADP(3-)  (cytosol)
   Genes: FIEJCOKB_02825

124. 3-Oxo-glutaryl-[ACP] methyl ester dehydratase (__Ecoli_panGEMs__OGMEACPD)
   3-Hydroxyglutaryl-[acyl-carrier protein] methyl ester → Enoylglutaryl-[acyl-carrier protein] methyl ester + H2O  (cytosol)
   Genes: FIEJCOKB_03797

125. Enoylglutaryl-[ACP] methyl ester reductase (__Ecoli_panGEMs__EGMEACPR)
   Enoylglutaryl-[acyl-carrier protein] methyl ester + hydron + NADPH(4-) → Glutaryl-[acyl-carrier protein] methyl ester + NADP(3-)  (cytosol)
   Genes: FIEJCOKB_02483

126. 3-Oxo-pimeloyl-[ACP] methyl ester synthase (__Ecoli_panGEMs__OPMEACPS)
   Glutaryl-[acyl-carrier protein] methyl ester + Malonyl-[acyl-carrier protein] + hydron → Acyl carrier protein + 3-Oxo-pimeloyl-[acyl-carrier protein] methyl ester + CO2  (cytosol)
   Genes: FIEJCOKB_01473

127. 3-Oxo-pimeloyl-[ACP] methyl ester reductase (__Ecoli_panGEMs__OPMEACPR)
   3-Oxo-pimeloyl-[acyl-carrier protein] methyl ester + hydron + NADPH(4-) → 3-Hydroxypimeloyl-[acyl-carrier protein] methyl ester + NADP(3-)  (cytosol)
   Genes: FIEJCOKB_02825

128. 3-Oxo-pimeloyl-[ACP] methyl ester dehydratase (__Ecoli_panGEMs__OPMEACPD)
   3-Hydroxypimeloyl-[acyl-carrier protein] methyl ester → Enoylpimeloyl-[acyl-carrier protein] methyl ester + H2O  (cytosol)
   Genes: FIEJCOKB_03797

129. Enoylpimeloyl-[ACP] methyl ester reductase (__Ecoli_panGEMs__EPMEACPR)
   Enoylpimeloyl-[acyl-carrier protein] methyl ester + hydron + NADPH(4-) → Pimeloyl-[acyl-carrier protein] methyl ester + NADP(3-)  (cytosol)
   Genes: FIEJCOKB_02483

130. Pimeloyl-[ACP] methyl ester esterase (__Ecoli_panGEMs__PMEACPE)
   Pimeloyl-[acyl-carrier protein] methyl ester + H2O → Pimeloyl-[acyl-carrier protein] + methanol  (cytosol)
   Genes: FIEJCOKB_00309

131. 8-amino-7-oxononanoate synthase (__Ecoli_panGEMs__AOXSr2)
   Pimeloyl-[acyl-carrier protein] + L-alanine → (8S)-8-amino-7-oxononanoic acid zwitterion + Acyl carrier protein + CO2  (cytosol)
   Genes: FIEJCOKB_03224

132. adenosylmethionine-8-amino-7-oxononanoate transaminase (AMAOTr), EC 2.6.1.62
   (8S)-8-amino-7-oxononanoic acid zwitterion + (S)-S-adenosyl-L-methionine ⇌ S-adenosyl-4-methylthio-2-oxobutanoate + (7R,8S)-7,8-diammoniononanoate  (cytosol)
   Genes: FIEJCOKB_03226

133. dethiobiotin synthase (DBTS), EC 6.3.3.3
   ATP(4-) + CO2 + (7R,8S)-7,8-diammoniononanoate → ADP(3-) + (4R,5S)-dethiobiotin(1-) + 3 hydron + phosphate  (cytosol)
   Genes: FIEJCOKB_03222
   Rhea 15805

134. 7-cyano-7-deazaguanine reductase (CDGR), EC 1.7.1.13
   3 hydron + 2 NADPH(4-) + 7-cyano-7-deazaguanine → 2 NADP(3-) + 7-ammoniomethyl-7-deazaguanine  (cytosol)
   Genes: FIEJCOKB_04285
   Rhea 13409

135. 7-deaza-7-carboxyguanine synthase (CDGS), EC 4.3.99.3
   5,6,7,8-tetrahydropterin-6-carboxylate + hydron → 7-carboxylato-7-deazaguanine + ammonium  (cytosol)
   Rhea 27974

136. 7-cyano-7-carbaguanine synthase (CCGS), EC 6.3.4.20
   ATP(4-) + 7-carboxylato-7-deazaguanine + ammonium → ADP(3-) + H2O + hydron + phosphate + 7-cyano-7-deazaguanine  (cytosol)
   Genes: FIEJCOKB_03538
   Rhea 27982

137. Dihydromonapterin reductase (DHMPTR)
   7,8-dihydromonapterin + hydron + NADPH(4-) → NADP(3-) + tetrahydromonapterin  (cytosol)
   Genes: FIEJCOKB_02286

138. Lipoyl(octanoyl) transferase (__Ecoli_panGEMs__LIPOCT)
   Octanoyl-ACP (n-C8:0ACP) + hydron → Acyl carrier protein + Octanoate (protein bound)  (cytosol)
   Genes: FIEJCOKB_03371

139. 2-succinyl-5-enolpyruvyl-6-hydroxy-3-cyclohexene-1-carboxylate synthase (SEPHCHCS), EC 2.2.1.9
   2-oxoglutarate(2-) + hydron + isochorismate(2-) → (1R,2S,5S,6S)-2-(3-carboxylatopropanoyl)-5-[(1-carboxylatovinyl)oxy]-6-hydroxycyclohex-3-ene-1-carboxylate + CO2  (cytosol)
   Genes: FIEJCOKB_01528
   Rhea 25593

140. 2-succinyl-6-hydroxy-2,4-cyclohexadiene 1-carboxylate synthase (SHCHCS3), EC 4.2.99.20
   (1R,2S,5S,6S)-2-(3-carboxylatopropanoyl)-5-[(1-carboxylatovinyl)oxy]-6-hydroxycyclohex-3-ene-1-carboxylate → (1R,6R)-2-(3-carboxylatopropanoyl)-6-hydroxycyclohexa-2,4-diene-1-carboxylate + pyruvate  (cytosol)
   Genes: FIEJCOKB_01529
   Rhea 25597

141. O-succinylbenzoate-CoA synthase (SUCBZS), EC 4.2.1.113
   (1R,6R)-2-(3-carboxylatopropanoyl)-6-hydroxycyclohexa-2,4-diene-1-carboxylate → H2O + 2-succinatobenzoate  (cytosol)
   Genes: FIEJCOKB_01531
   Rhea 10196

142. o-succinylbenzoate-CoA ligase (SUCBZL), EC 6.2.1.26
   ATP(4-) + coenzyme A(4-) + 2-succinatobenzoate → adenosine 5'-monophosphate(2-) + diphosphate(3-) + 4-(2-carboxyphenyl)-4-oxobutanoyl-CoA(5-)  (cytosol)
   Genes: FIEJCOKB_01532
   Rhea 17009

143. 1,4-dihydroxy-2-napthoyl-CoA synthase (DHNCOAS)
   hydron + 4-(2-carboxyphenyl)-4-oxobutanoyl-CoA(5-) → 1,4-dihydroxy-2-naphthoyl-CoA(4-) + H2O  (cytosol)
   Genes: FIEJCOKB_01530
   Rhea 26562

144. 1,4-dihydroxy-2-napthoyl-CoA thioesterase (DHNCOAT)
   1,4-dihydroxy-2-naphthoyl-CoA(4-) + H2O → coenzyme A(4-) + 1,4-dihydroxy-2-naphthoate + hydron  (cytosol)
   Genes: FIEJCOKB_02204
   Rhea 26309

145. Thiazole phosphate synthesis (__Ecoli_panGEMs__THZPSN3)
   IscS with bound sulfur + ATP(4-) + dehydroglycinate + 1-deoxy-D-xylulose 5-phosphate(2-) + hydron + NADPH(4-) → 4-methyl-5-(2-phosphonatooxyethyl)thiazole(2-) + IscS sulfur acceptor protein + adenosine 5'-monophosphate(2-) + CO2 + 2 H2O + NADP(3-) + diphosphate(3-)  (cytosol)
   Genes: FIEJCOKB_03559 and FIEJCOKB_04502 and FIEJCOKB_01291 and FIEJCOKB_04499 and FIEJCOKB_04500

146. 2-Octaprenyl-3-methyl-6-methoxy-1,4-benzoquinol hydroxylase (NADPHl) (OMMBLHXy)
   5-methoxy-2-methyl-3-octaprenylhydroquinone + hydron + NADPH(4-) + dioxygen → 3-demethylubiquinol-8 + H2O + NADP(3-)  (cytosol)
   Genes: FIEJCOKB_03341

147. 2-Octaprenylphenol hydroxylase (NADPH) (OPHHXy)
   2-octaprenylphenol + hydron + NADPH(4-) + dioxygen → 3-(all-trans-octaprenyl)benzene-1,2-diol + H2O + NADP(3-)  (cytosol)
   Genes: FIEJCOKB_00924
   Rhea 27790

148. Octanoate non-lipoylated apo domain ligase (__Ecoli_panGEMs__OCTNLL)
   ATP(4-) + hydron + octanoate → Octanoate (protein bound) + adenosine 5'-monophosphate(2-) + diphosphate(3-)  (cytosol)
   Genes: FIEJCOKB_04007

149. alanine transaminase (ALATA_L2)
   L-alanine + pyridoxal 5'-phosphate(2-) → pyridoxamine 5'-phosphate(1-) + pyruvate  (cytosol)
   Genes: FIEJCOKB_03131 or FIEJCOKB_01276
   Rhea 30023

150. pyridoxamine 5'-phosphate oxidase (PYAM5PO), EC 1.4.3.5
   H2O + dioxygen + pyridoxamine 5'-phosphate(1-) → hydrogen peroxide + ammonium + pyridoxal 5'-phosphate(2-)  (cytosol)
   Genes: FIEJCOKB_02252
   Rhea 15817

151. D-alanine transaminase (ALATA_D2)
   D-alanine + pyridoxal 5'-phosphate(2-) → pyridoxamine 5'-phosphate(1-) + pyruvate  (cytosol)
   Genes: FIEJCOKB_01276 or FIEJCOKB_03131
   Rhea 28562

152. hypothetical enyme (HYPOE), EC 3.1.3.74
   H2O + pyridoxamine 5'-phosphate(1-) → phosphate + pyridoxaminium(1+)  (cytosol)
   Rhea 25135

153. pyridoxamine kinase (ATPX5P)
   ATP(4-) + pyridoxaminium(1+) → ADP(3-) + hydron + pyridoxamine 5'-phosphate(1-)  (cytosol)
   Genes: FIEJCOKB_01385
   Rhea 25104

154. Pyridoxal 5-phosphate phosphatase (PYDXPP), EC 3.1.3.74
   H2O + pyridoxal 5'-phosphate(2-) → phosphate + pyridoxal  (cytosol)
   Genes: FIEJCOKB_03536 or FIEJCOKB_04685 or FIEJCOKB_03234 or FIEJCOKB_03331
   Rhea 20533

155. pyridoxal kinase (PYDXK_1)
   ATP(4-) + pyridoxal → ADP(3-) + hydron + pyridoxal 5'-phosphate(2-)  (cytosol)
   Genes: FIEJCOKB_01385 or FIEJCOKB_02254
   Rhea 10224

156. 4-amino-2-methyl-5-phosphomethylpyrimidine synthetase (__Ecoli_panGEMs__AMPMS2)
   5-amino-1-(5-phospho-D-ribosyl)imidazole + H2O + NAD(1-) → 4-amino-2-methyl-5-phosphonatooxymethylpyrimidine(2-) + 2 formate + 3 hydron + NADH(2-)  (cytosol)
   Genes: FIEJCOKB_04497

157. phosphomethylpyrimidine kinase (PMPK), EC 2.7.4.7
   4-amino-2-methyl-5-phosphonatooxymethylpyrimidine(2-) + ATP(4-) → 4-amino-2-methyl-5-diphosphonatooxymethylpyrimidine(3-) + ADP(3-)  (cytosol)
   Genes: FIEJCOKB_01690
   Rhea 19893

158. 2-Methyl-4-amino-5-hydroxymethylpyrimidine diphosphatase (2MAHMP)
   4-amino-2-methyl-5-diphosphonatooxymethylpyrimidine(3-) + H2O → 4-amino-2-methyl-5-phosphonatooxymethylpyrimidine(2-) + hydron + phosphate  (cytosol)
   Genes: FIEJCOKB_03536 or FIEJCOKB_02784
   Rhea 27914

159. Pyridoxine 5-phosphate phosphatase (PDXPP), EC 3.1.3.74
   H2O + pyridoxine 5'-phosphate(2-) → phosphate + pyridoxine  (cytosol)
   Genes: FIEJCOKB_03234
   Rhea 25112

160. pyridoxine kinase (PYDXNK), EC 2.7.1.35
   ATP(4-) + pyridoxine → ADP(3-) + hydron + pyridoxine 5'-phosphate(2-)  (cytosol)
   Genes: FIEJCOKB_01385
   Rhea 25108

161. pyridoxine 5'-phosphate oxidase (PDX5POi), EC 1.4.3.5
   dioxygen + pyridoxine 5'-phosphate(2-) → hydrogen peroxide + pyridoxal 5'-phosphate(2-)  (cytosol)
   Genes: FIEJCOKB_02252
   Rhea 15149

162. O-Phospho-4-hydroxy-L-threonine:2-oxoglutarate aminotransferase (OHPBAT), EC 2.6.1.52
   L-glutamate(1-) + (R)-3-hydroxy-2-oxo-4-(phosphonatoooxy)butanoate ⇌ 2-oxoglutarate(2-) + 4-(phosphonatooxy)-L-threonine(2-)  (cytosol)
   Genes: FIEJCOKB_03046
   Rhea 16573

163. nicotinamidase (NNAM), EC 3.5.1.19
   H2O + nicotinamide → nicotinate + ammonium  (cytosol)
   Genes: FIEJCOKB_02121
   Rhea 14545

164. nicotinic acid mononucleotide pyrophosphorylase (NAMNPP), EC 6.3.4.21
   ATP(4-) + H2O + nicotinate + 5-O-phosphonato-alpha-D-ribofuranosyl diphosphate(5-) → ADP(3-) + nicotinate D-ribonucleotide(2-) + phosphate + diphosphate(3-)  (cytosol)
   Genes: FIEJCOKB_02963
   Rhea 36163

165. pantothenate kinase (PNTK), EC 2.7.1.33
   ATP(4-) + (R)-pantothenate → (R)-4'-phosphonatopantothenate(3-) + ADP(3-) + hydron  (cytosol)
   Genes: FIEJCOKB_04516
   Rhea 16373

166. phosphopantothenate-cysteine ligase (PPNCL2_1)
   (R)-4'-phosphonatopantothenate(3-) + CTP(4-) + L-cysteine zwitterion → N-[(R)-4-phosphonatopantothenoyl]-L-cysteinate(3-) + cytidine 5'-monophosphate(2-) + hydron + diphosphate(3-)  (cytosol)
   Genes: FIEJCOKB_00071
   Rhea 19397

167. SUF Cysteine desulfuration (__Ecoli_panGEMs__SCYSDS)
   SufSE sulfur acceptor complex + L-cysteine zwitterion → SufSE with bound sulfur + L-alanine  (cytosol)
   Genes: FIEJCOKB_02210 and FIEJCOKB_02211

168. thiazole phosphate synthesis (THZPSN)
   ATP(4-) + L-cysteine zwitterion + 1-deoxy-D-xylulose 5-phosphate(2-) + L-tyrosine → p-hydroxybenzyl alcohol + 4-methyl-5-(2-phosphonatooxyethyl)thiazole(2-) + L-alanine + adenosine 5'-monophosphate(2-) + CO2 + H2O + hydron + diphosphate(3-)  (cytosol)
   Genes: FIEJCOKB_00606

169. triphosphoribosyl-dephospho-CoA synthase (TPRDCOAS), EC 2.4.2.52
   ATP(4-) + 3'-dephospho-CoA(2-) → 2'-(5-triphosphoribosyl)-3'-dephospho-CoA(6-) + adenine  (cytosol)
   Genes: FIEJCOKB_03389
   Rhea 15117

170. thiamine-phosphate kinase (TMPK), EC 2.7.4.16
   ATP(4-) + thiamine(1+) monophosphate(2-) → ADP(3-) + thiamine(1+) diphosphate(3-)  (cytosol)
   Genes: FIEJCOKB_03565
   Rhea 15913

171. thiamin pyrophosphatase (TDP), EC 3.6.1, 3.6.1.-, 3.6.1.15
   H2O + thiamine(1+) diphosphate(3-) → hydron + phosphate + thiamine(1+) monophosphate(2-)  (cytosol)
   Genes: FIEJCOKB_02784
   Rhea 27998

172. hydroxymethylpyrimidine kinase (ATP) (HMPK1), EC 2.7.1.49
   4-amino-5-hydroxymethyl-2-methylpyrimidine + ATP(4-) → 4-amino-2-methyl-5-phosphonatooxymethylpyrimidine(2-) + ADP(3-) + hydron  (cytosol)
   Genes: FIEJCOKB_01690 or FIEJCOKB_01385
   Rhea 23096

173. isochorismate synthase (ICHORS), EC 5.4.4.2
   chorismate(2-) ⇌ isochorismate(2-)  (cytosol)
   Genes: FIEJCOKB_01527
   Rhea 18985

174. isochorismatase (ICHORT), EC 3.3.2.1
   H2O + isochorismate(2-) → 2,3-dihydroxy-2,3-dihydrobenzoate + pyruvate  (cytosol)
   Genes: FIEJCOKB_03407

175. isochorismate synthase (ICHORS:2)
   chorismate(2-) → isochorismate(2-)  (cytosol)
   Genes: FIEJCOKB_03409
   Rhea 18985

176. 4-amino-4-deoxychorismate synthase (ADCS), EC 2.6.1.85
   chorismate(2-) + L-glutamine → 4-amino-4-deoxychorismate(1-) + L-glutamate(1-)  (cytosol)
   Genes: FIEJCOKB_02083 and FIEJCOKB_00356
   Rhea 11672

177. 4-aminobenzoate synthase (ADCL), EC 4.1.3.38
   4-amino-4-deoxychorismate(1-) → 4-aminobenzoate + hydron + pyruvate  (cytosol)
   Genes: FIEJCOKB_02822 or FIEJCOKB_04445
   Rhea 16201

178. dihydropteroate synthase (DHPS2_1), EC 2.5.1.15
   (2-amino-4-hydroxy-7,8-dihydropteridin-6-yl)methyl diphosphate(3-) + 4-aminobenzoate → 7,8-dihydropteroate + diphosphate(3-)  (cytosol)
   Genes: FIEJCOKB_00538

179. dihydrofolate synthase (DHFS), EC 6.3.2.12, 6.3.2.17
   ATP(4-) + 7,8-dihydropteroate + L-glutamate(1-) → ADP(3-) + dihydrofolate(2-) + hydron + phosphate  (cytosol)
   Genes: FIEJCOKB_01481
   Rhea 23584

180. p-aminobenzoyl-glutamate hydrolase (4ABZGLUH)
   N-(4-aminobenzoyl)-L-glutamate + H2O ⇌ 4-aminobenzoate + L-glutamate(1-)  (cytosol)
   Genes: GAP
   Rhea 35495

181. gamma-glutamylcysteine synthetase (GLUCYS), EC 6.3.2.2
   ATP(4-) + L-cysteine zwitterion + L-glutamate(1-) → ADP(3-) + L-gamma-glutamyl-L-cysteinate(1-) + hydron + phosphate  (cytosol)
   Genes: FIEJCOKB_01160
   Rhea 13285

182. glutathione synthetase (GTHS), EC 6.3.2.3
   ATP(4-) + L-gamma-glutamyl-L-cysteinate(1-) + glycine → ADP(3-) + glutathionate(1-) + hydron + phosphate  (cytosol)
   Genes: FIEJCOKB_00880
   Rhea 13557

183. hydroxyethylthiazole kinase (HETZK_1)
   5-(2-hydroxyethyl)-4-methylthiazole + ATP(4-) → 4-methyl-5-(2-phosphonatooxyethyl)thiazole(2-) + ADP(3-) + hydron  (cytosol)
   Genes: FIEJCOKB_01689
   Rhea 24212

184. NAD synthase (nh3) (NADS1), EC 6.3.1.5, 6.3.5.1
   ATP(4-) + deamido-NAD(2-) + ammonium → adenosine 5'-monophosphate(2-) + hydron + NAD(1-) + diphosphate(3-)  (cytosol)
   Genes: FIEJCOKB_02149
   Rhea 21188

185. 1-Deoxy-D-xylulose kinase (DXYLK), EC 2.7.1
   ATP(4-) + 1-deoxy-D-xylulose → ADP(3-) + 1-deoxy-D-xylulose 5-phosphate(2-) + hydron  (cytosol)
   Genes: FIEJCOKB_00145
   Rhea 27990

186. 3-methyl-2-oxobutanoate hydroxymethyltransferase (MOHMT), EC 2.1.2.11
   3-methyl-2-oxobutanoate + H2O + (6R)-5,10-methylenetetrahydrofolate(2-) → 2-dehydropantoate + (6S)-5,6,7,8-tetrahydrofolate(2-)  (cytosol)
   Genes: FIEJCOKB_03850
   Rhea 11824

187. thiamine kinase (TMK), EC 2.7.1.89
   ATP(4-) + thiamine(1+) → ADP(3-) + hydron + thiamine(1+) monophosphate(2-)  (cytosol)
   Genes: FIEJCOKB_02812
   Rhea 12012

188. Chorismate pyruvate lyase (CHRPL), EC 4.1.3.40
   chorismate(2-) → 4-hydroxybenzoate + pyruvate  (cytosol)
   Genes: FIEJCOKB_04445 or FIEJCOKB_02822
   Rhea 16505

189. L-aspartate oxidase (ASPO3)
   L-aspartate(1-) + ubiquinone-8 → hydron + iminoaspartate + ubiquinol-8  (cytosol)
   Genes: FIEJCOKB_01253
   Rhea 28683

190. quinolinate synthase (QULNS_1), EC 2.5.1.72
   glycerone phosphate(2-) + iminoaspartate → 2 H2O + phosphate + quinolinate(2-)  (cytosol)
   Genes: FIEJCOKB_03250
   Rhea 25888

191. L-aspartate oxidase (ASPO5), EC 1.5.99
   L-aspartate(1-) + fumarate(2-) → hydron + iminoaspartate + succinate(2-)  (cytosol)
   Genes: FIEJCOKB_01253
   Rhea 30043

192. L-aspartate oxidase (ASPO4)
   L-aspartate(1-) + menaquinone-8 → hydron + iminoaspartate + menaquinol-8  (cytosol)
   Genes: FIEJCOKB_01253
   Rhea 29191

193. L-aspartate oxidase (ASPO6), EC 1.4.3.16
   L-aspartate(1-) + dioxygen → hydrogen peroxide + hydron + iminoaspartate  (cytosol)
   Genes: FIEJCOKB_01253
   Rhea 25876

194. 2,3-dihydroxybenzoylserine hydrolase (DHBSH)
   N-(2,3-dihydroxybenzoyl)-L-serinate + H2O → 2,3-dihydroxybenzoate + L-serine  (cytosol)

195. glutathione hydralase (periplasmic) (GTHRDHpp), EC 3.4.19, 3.4.19.13
   glutathionate(1-) + H2O → L-cysteinylglycine zwitterion + L-glutamate(1-)  (periplasm)
   Genes: FIEJCOKB_00277
   Rhea 28807

196. Malonyl-CoA methyltransferase (MALCOAMT)
   (S)-S-adenosyl-L-methionine + malonyl-CoA(5-) → S-adenosyl-L-homocysteine zwitterion + malonyl-CoA methyl ester(4-)  (cytosol)
   Genes: FIEJCOKB_03223

197. Lipoate-ATP adenylate transferase (__Ecoli_panGEMs__LIPATPT)
   ATP(4-) + (R)-lipoic acid → Lipoyl-AMP + diphosphate(3-)  (cytosol)
   Genes: FIEJCOKB_04007

198. Lipoyl-adenylate protein ligase (__Ecoli_panGEMs__LIPAMPL)
   Lipoyl-AMP → Lipoate (protein bound) + adenosine 5'-monophosphate(2-)  (cytosol)
   Genes: FIEJCOKB_04007

199. tyrosine lyase (TYRL), EC 4.1.99.19
   (S)-S-adenosyl-L-methionine + NADPH(4-) + L-tyrosine → 5'-deoxyadenosine + dehydroglycinate + hydron + L-methionine + NADP(3-) + p-cresol  (cytosol)
   Genes: FIEJCOKB_04501

200. carboxy-S-adenosyl-L-methionine synthase (CXSAMS)
   (S)-S-adenosyl-L-methionine + prephenate(2-) → S-adenosyl-S-carboxymethyl-L-homocysteine dizwitterion + H2O + keto-phenylpyruvate  (cytosol)
   Genes: FIEJCOKB_02022

201. Acid phosphatase (FMN) (__Ecoli_panGEMs__ACP1p)
   FMN + H2O → phosphate + riboflavin  (periplasm)
   Genes: FIEJCOKB_03598

202. uroporphyrinogen-III synthase (UPP3S), EC 4.2.1.75
   preuroporphyrinogen(8-) → H2O + uroporphyrinogen III(8-)  (cytosol)
   Genes: FIEJCOKB_04709
   Rhea 18965

203. uroporphyrinogen methyltransferase (UPP3MT), EC 2.1.1.107
   2 (S)-S-adenosyl-L-methionine + uroporphyrinogen III(8-) → 2 S-adenosyl-L-homocysteine zwitterion + hydron + precorrin-2(7-)  (cytosol)
   Genes: FIEJCOKB_00348

204. Dihydroneopterin monophosphate dephosphorylase (__Ecoli_panGEMs__DNMPPA)
   7,8-dihydroneopterin 3'-phosphate(2-) + H2O → Dihydroneopterin + phosphate  (cytosol)

205. Dihydroneopterin epimerase (__Ecoli_panGEMs__DHNPTE)
   Dihydroneopterin ⇌ 7,8-dihydromonapterin  (cytosol)
   Genes: FIEJCOKB_00650

206. Dihydroneopterin aldolase reversible (__Ecoli_panGEMs__DHNPA2r)
   Dihydroneopterin ⇌ 2-amino-6-(hydroxymethyl)-7,8-dihydropteridin-4-ol + (Z)-1,2-ethenediol  (cytosol)
   Genes: FIEJCOKB_00650

207. 6-hydroxymethyl-dihydropterin pyrophosphokinase (HPPK_1)
   2-amino-6-(hydroxymethyl)-7,8-dihydropteridin-4-ol + ATP(4-) → (2-amino-4-hydroxy-7,8-dihydropteridin-6-yl)methyl diphosphate(3-) + adenosine 5'-monophosphate(2-) + hydron  (cytosol)
   Genes: FIEJCOKB_03839

208. GTP cyclohydrolase II (25drapp) (GTPCII2), EC 3.5.4.25
   GTP(4-) + 3 H2O → 2,5-diamino-6-(1-D-ribosylamino)pyrimidin-4(3H)-one 5'-phosphate(2-) + formate + 2 hydron + diphosphate(3-)  (cytosol)
   Genes: FIEJCOKB_02495

209. GTP diphosphokinase (GTPDPK), EC 2.7.6.5
   ATP(4-) + GTP(4-) → adenosine 5'-monophosphate(2-) + guanosine 3'-diphosphate 5'-triphosphate(7-) + hydron  (cytosol)
   Genes: FIEJCOKB_01063
   Rhea 22088

210. guanosine-5'-triphosphate,3'-diphosphate diphosphatase (GDTP), EC 3.6.1.11, 3.6.1.40
   guanosine 3'-diphosphate 5'-triphosphate(7-) + H2O → hydron + phosphate + guanosine 3',5'-bis(diphosphate)(6-)  (cytosol)
   Genes: FIEJCOKB_04735
   Rhea 13073

211. guanosine-3',5'-bis(diphosphate) 3'-diphosphatase (PPGPPDP), EC 3.1.7.2
   H2O + guanosine 3',5'-bis(diphosphate)(6-) → GDP(3-) + diphosphate(3-)  (cytosol)
   Genes: FIEJCOKB_00061
   Rhea 14253

212. GDP diphosphokinase (GDPDPK), EC 2.7.6.5
   ATP(4-) + GDP(3-) → adenosine 5'-monophosphate(2-) + hydron + guanosine 3',5'-bis(diphosphate)(6-)  (cytosol)
   Genes: FIEJCOKB_01063 or FIEJCOKB_00061
   Rhea 28098

213. guanosine 3'-diphosphate 5'-triphosphate 3'-diphosphatase (GDPTPDP), EC 3.1.7.2
   guanosine 3'-diphosphate 5'-triphosphate(7-) + H2O → GTP(4-) + diphosphate(3-)  (cytosol)
   Genes: FIEJCOKB_00061
   Rhea 33055

214. GTP cyclohydrolase I (GTPCI), EC 3.5.4.16
   GTP(4-) + H2O → 7,8-dihydroneopterin 3'-triphosphate(4-) + formate + hydron  (cytosol)
   Genes: FIEJCOKB_01640
   Rhea 17473

215. Dihydroneopterin triphosphate pyrophosphatase (DNTPPA), EC 3.6.1.67
   7,8-dihydroneopterin 3'-triphosphate(4-) + H2O → 7,8-dihydroneopterin 3'-phosphate(2-) + hydron + diphosphate(3-)  (cytosol)
   Genes: FIEJCOKB_02027 or FIEJCOKB_03889
   Rhea 25302

216. dihydroneopterin triphosphate 2'-epimerase (DHPTPE), EC 5.1.99.
   7,8-dihydroneopterin 3'-triphosphate(4-) ⇌ 7,8-dihydromonapterin 3-triphosphate(4-)  (cytosol)
   Genes: FIEJCOKB_01492
   Rhea 28346

217. 6-carboxy-5,6,7,8-tetrahydropterin synthase (CPH4S), EC 4.1.2.50
   7,8-dihydroneopterin 3'-triphosphate(4-) + H2O → acetaldehyde + 5,6,7,8-tetrahydropterin-6-carboxylate + hydron + triphosphate(4-)  (cytosol)
   Genes: FIEJCOKB_01085
   Rhea 27966

218. Cyclic pyranopterin monophosphate synthase (__Ecoli_panGEMs__CPMPS)
   GTP(4-) + H2O → Cyclic pyranopterin monophosphate + diphosphate(3-)  (cytosol)
   Genes: FIEJCOKB_03217 and FIEJCOKB_03219

219. nicotinamide-nucleotide amidase (NMNDA), EC 3.5.1.42
   H2O + NMN(-) → ammonium + nicotinate D-ribonucleotide(2-)  (cytosol)
   Genes: FIEJCOKB_01148
   Rhea 12400

220. hydroxymethylbilane synthase (HMBS), EC 2.5.1.61, 4.3.1.8
   H2O + 4 porphobilinogen(1-) → preuroporphyrinogen(8-) + 4 ammonium  (cytosol)
   Genes: FIEJCOKB_04708
   Rhea 13185

221. NMN nucleosidase (NMNN), EC 3.2.2.14
   H2O + NMN(-) → hydron + nicotinamide + D-ribofuranose 5-phosphate(2-)  (cytosol)
   Rhea 23140